Glycine, serine, alanine, and threonine metabolism in Helicobacter pylori Hp H 5b
Subsystem of AGORA2 Helicobacter pylori Hp H 5b, a genome-scale metabolic model of Helicobacter pylori Hp H 5b, version 2.01. It holds 15 reactions and 17 genes.
Reactions are grouped by the subsystem they have in other AGORA2 strains.

reaction | equation | compartment | EC | gene rule | PMID
ALSPT: O3-acetyl-L-serine:pyrazole 1-(2-amino-2-carboxyethyl)transferase | O-Acetyl-L-serine + Pyrazole <=> Acetate + beta-Pyrazol-1-ylalanine + H+ | cytoplasm | - | WP_000858332.1 | -
AOBUTDs: L-2-amino-3-oxobutanoate decarboxylation (spontaneous) | L-2-amino-3-oxobutanoic acid + H+ => ammonioacetone + CO2 | cytoplasm | 1.1.1.381 | AYS03_RS04255 or WP_000690592.1 | -
ASPKi: aspartate kinase, irreversible | L-aspartate + ATP => 4-Phospho-L-aspartate + ADP | cytoplasm | - | 992092.3.1361.peg | -
ASAD: aspartate-semialdehyde dehydrogenase | L-Aspartate 4-semialdehyde + NADP+ + phosphate <=> 4-Phospho-L-aspartate + H+ + NADPH | cytoplasm | 1.2.1.11 | 992092.3.1324_2.peg | -
CHOLD: choline dehydrogenase | Choline + NAD+ => betaine aldehyde + H+ + NADH | cytoplasm | 1.1.1.-, 1.1.1.1 | AYS03_RS03725 or AYS03_RS07895 | -
HSDx: homoserine dehydrogenase (NADH) | L-homoserine + NAD+ <=> L-Aspartate 4-semialdehyde + H+ + NADH | cytoplasm | 1.1.1.3 | 992092.3.1083.peg | -
HSDy: homoserine dehydrogenase (NADPH) | L-homoserine + NADP+ <=> L-Aspartate 4-semialdehyde + H+ + NADPH | cytoplasm | 1.1.1.3 | 992092.3.1083.peg | -
HSK: homoserine kinase | ATP + L-homoserine => ADP + H+ + O-phosphonato-L-homoserine(2-) | cytoplasm | 2.7.1.39 | 992092.3.486_6.peg | -
THRS: Threonine Synthase | H2O + O-phosphonato-L-homoserine(2-) => phosphate + L-threonine | cytoplasm | 4.2.3.1 | 992092.3.186.peg | -
OCSERAL: O-carbamoyl-L-serine ammonia-lyase (decarboxylating; pyruvate-forming) | H2O + H+ + O-Carbamoyl-L-serine <=> CO2 + 2 Ammonium + Pyruvate | cytoplasm | - | WP_000136000.1 | -
PGCDr: 3-Phospho-D-glycerateNAD+ 2-oxidoreductase | 3-Phospho-D-glycerate + NAD+ <=> 3-phosphonatooxypyruvate(3-) + H+ + NADH | cytoplasm | 1.1.1.95 | 992092.3.184.peg or 992092.3.827.peg | -
PSERT: Phosphoserine Transaminase | 3-phosphonatooxypyruvate(3-) + L-glutamate => 2-Oxoglutarate + O-Phospho-L-serine | cytoplasm | 2.6.1.52 | 992092.3.988_2.peg | -
PSP_L: Phosphoserine Phosphatase (L-Serine) | H2O + O-Phospho-L-serine => phosphate + L-serine | cytoplasm | 3.1.3.3 | 992092.3.896_8.peg | -
CYSTS2: L-Serine hydro-lyase (adding homocysteine) | Hydrogen sulfide + L-serine => L-cysteine + H2O | cytoplasm | - | AYS03_RS00915 | -
GHMT2r: Glycine Hydroxymethyltransferase, Reversible | L-serine + 5,6,7,8-Tetrahydrofolate <=> Glycine + H2O + 5,10-Methylenetetrahydrofolate | cytoplasm | 2.1.2.1 | 992092.3.271.peg | -

Genes: WP_000858332.1, AYS03_RS04255, WP_000690592.1, 992092.3.1324_2.peg, 992092.3.1361.peg, AYS03_RS03725, AYS03_RS07895, AYS03_RS00915, 992092.3.271.peg, 992092.3.1083.peg, 992092.3.486_6.peg, WP_000136000.1, 992092.3.184.peg, 992092.3.827.peg, 992092.3.988_2.peg, 992092.3.896_8.peg, 992092.3.186.peg